output_orthofinder_from_sf301 (PaulineGHG/aucomana): L-serine biosynthesis I
Organism: an organism or community that the file does not name
3 reactions and 3 genes.

reaction | equation | compartment | EC | gene rule | PMID
D-3-phosphoglycerate dehydrogenase | 3-phospho-D-glycerate + NAD+ <=> H+ + 3-phosphooxypyruvate + NADH | cytosol | - | c3494 | -
3-phosphoserine aminotransferase | O-phospho-L-serine + 2-oxoglutarate <=> L-glutamate + 3-phosphooxypyruvate | cytosol | - | c1045 | -
3-phosphoserine phosphatase | O-phospho-L-serine + H2O => L-serine + phosphate | cytosol | - | c5473 | -

Genes: c3494, c1045, c5473